A KEGG organism pathway
Organism: Francisella tularensis subsp. mediasiatica FSC147 (Prokaryotes > Bacteria > other Gammaproteobacteria > Francisella) (part 2 of 2)
Genes are placed on KEGG's reference pathway by orthology. The organism may not use every step.

[Further reactions]
- Acetyl-CoA <=> Malonyl-CoA. ATP + Acetyl-CoA + HCO3- <=> ADP + Orthophosphate + Malonyl-CoA (R00742, EC 6.4.1.2). Catalysed by acetyl-CoA carboxylase, biotin carboxylase subunit: accC (FTM_1430); acetyl-CoA carboxylase carboxyl transferase subunit alpha: accA (FTM_0399); acetyl-CoA carboxylase carboxyl transferase subunit beta: accD (FTM_0294); acetyl-CoA carboxylase biotin carboxyl carrier protein: accB (FTM_1431).
- Propanoyl-CoA + Acetyl-CoA <=> 2-Methylacetoacetyl-CoA. Propanoyl-CoA + Acetyl-CoA <=> CoA + 2-Methylacetoacetyl-CoA (R00927, EC 2.3.1.16). Catalysed by acetyl-CoA acyltransferase: fadA.
- Malonyl-CoA <=> Dodecanoyl-[acyl-carrier protein]. Malonyl-CoA + Acetyl-CoA <=> Dodecanoyl-[acyl-carrier protein] (R11671). Catalysed by 3-oxoacyl-[acyl-carrier protein] reductase: fabG (FTM_0648), FTM_0991; enoyl-[acyl-carrier protein] reductase I: fabI (FTM_1056); [acyl-carrier-protein] S-malonyltransferase: fabD.
- L-Aspartate <=> Oxaloacetate. L-Aspartate + 2-Oxoglutarate <=> Oxaloacetate + L-Glutamate (R00355, EC 2.6.1.1). Catalysed by aspartate aminotransferase: FTM_0473, FTM_0823.
- Oxaloacetate <=> Phosphoenolpyruvate. ATP + Oxaloacetate <=> ADP + Phosphoenolpyruvate + CO2 (R00341, EC 4.1.1.49). Catalysed by phosphoenolpyruvate carboxykinase (ATP): pckA (FTM_1454).
- Pyruvate <=> Phosphoenolpyruvate. ATP + Pyruvate <=> ADP + Phosphoenolpyruvate (R00200, EC 2.7.1.40). Catalysed by pyruvate kinase: pyk (FTM_0656).
- Pyruvate <=> Acetyl-CoA. Pyruvate + CoA + NAD+ <=> Acetyl-CoA + CO2 + NADH + H+ (R00209, EC 1.2.1.104). Catalysed by pyruvate dehydrogenase E1 component: aceE (FTM_0413); dihydrolipoyl dehydrogenase: lpdA; pyruvate dehydrogenase E2 component (dihydrolipoyllysine-residue acetyltransferase): aceF (FTM_0414).
- Sinapyl alcohol <=> Syringyl lignin (R03919, EC 1.11.1.21). Catalysed by catalase-peroxidase: katG (FTM_1361).
- L-Tyrosine <=> 3-(4-Hydroxyphenyl)pyruvate. L-Tyrosine + 2-Oxoglutarate <=> 3-(4-Hydroxyphenyl)pyruvate + L-Glutamate (R00734, EC 2.6.1.1). Catalysed by aspartate aminotransferase: FTM_0473, FTM_0823.
- Coniferyl alcohol <=> Guaiacyl lignin (R02596, EC 1.11.1.21). Catalysed by catalase-peroxidase: katG.
- 4-Coumaryl alcohol <=> p-Hydroxyphenyl lignin (R04007, EC 1.11.1.21). Catalysed by catalase-peroxidase: katG.
- Dimethylallyl diphosphate <=> tRNA containing 6-isopentenyladenosine. Dimethylallyl diphosphate + tRNA adenine <=> Diphosphate + tRNA containing 6-isopentenyladenosine (R01122, EC 2.5.1.75). Catalysed by tRNA dimethylallyltransferase: miaA (FTM_0704).
- Dimethylallyl diphosphate <=> 1-Hydroxy-2-methyl-2-butenyl 4-diphosphate. Dimethylallyl diphosphate + 2 Oxidized ferredoxin + H2O <=> 1-Hydroxy-2-methyl-2-butenyl 4-diphosphate + 2 Reduced ferredoxin + 2 H+ (R08210, EC 1.17.7.4). Catalysed by 4-hydroxy-3-methylbut-2-en-1-yl diphosphate reductase: lytB.
- 6-Amino-6-deoxyfutalosine <=> Dehypoxanthine futalosine. 6-Amino-6-deoxyfutalosine + H2O <=> Dehypoxanthine futalosine + Adenine (R10668, EC 3.2.2.30). Catalysed by adenosylhomocysteine/aminodeoxyfutalosine nucleosidase: mtn (FTM_0552).
- Menaquinone <=> Menaquinol. Menaquinone + H+ + NADH <=> Menaquinol + NAD+ (R02964, EC 1.6.5.2). Catalysed by NAD(P)H dehydrogenase (quinone): wrbA (FTM_1631).
- Phylloquinol <=> Phylloquinone. Phylloquinone + NADH + H+ <=> Phylloquinol + NAD+ (R03816, EC 1.6.5.2). Catalysed by NAD(P)H dehydrogenase (quinone): wrbA.
- L-Histidine <=> Histamine. L-Histidine <=> Histamine + CO2 (R01167, EC 4.1.1.22). Catalysed by histidine decarboxylase: hdc (FTM_1194).
- 2-Oxoglutarate <=> Succinyl-CoA. 2-Oxoglutarate + CoA + NAD+ <=> Succinyl-CoA + CO2 + NADH + H+ (R08549, EC 1.2.1.105). Catalysed by 2-oxoglutarate dehydrogenase E1 component: sucA (FTM_0140); dihydrolipoyl dehydrogenase: lpdA; 2-oxoglutarate dehydrogenase E2 component (dihydrolipoamide succinyltransferase): sucB (FTM_0141).
- Uroporphyrinogen I <=> Coproporphyrinogen I. Uroporphyrinogen I <=> Coproporphyrinogen I + 4 CO2 (R04972, EC 4.1.1.37). Catalysed by uroporphyrinogen decarboxylase: hemE.
- Heme <=> Heme O. Heme + H2O + trans,trans-Farnesyl diphosphate <=> Heme O + Diphosphate (R07411, EC 2.5.1.141). Catalysed by heme o synthase: cyoE (FTM_1567).
- 3-Phospho-D-glycerate <=> 3-Phospho-D-glyceroyl phosphate. ATP + 3-Phospho-D-glycerate <=> ADP + 3-Phospho-D-glyceroyl phosphate (R01512, EC 2.7.2.3). Catalysed by phosphoglycerate kinase: pgk (FTM_0655).
- 3-Phospho-D-glycerate <=> 3-Phosphonooxypyruvate. 3-Phospho-D-glycerate + NAD+ <=> 3-Phosphonooxypyruvate + NADH + H+ (R01513, EC 1.1.1.95). Catalysed by D-3-phosphoglycerate dehydrogenase / 2-oxoglutarate reductase: serA (FTM_0713).
- L-Serine <=> Pyruvate. L-Serine <=> Pyruvate + Ammonia (R00220, EC 4.3.1.17). Catalysed by L-serine dehydratase: sdaA (FTM_1267).
- L-Serine <=> O-Phospho-L-serine. O-Phospho-L-serine + H2O <=> L-Serine + Orthophosphate (R00582, EC 3.1.3.3). Catalysed by phosphoserine phosphatase: serB (FTM_1276).
- O-Phospho-L-serine <=> 3-Phosphonooxypyruvate. O-Phospho-L-serine + 2-Oxoglutarate <=> 3-Phosphonooxypyruvate + L-Glutamate (R04173, EC 2.6.1.52). Catalysed by phosphoserine aminotransferase: serC (FTM_1125).
- 2-Phospho-D-glycerate <=> Phosphoenolpyruvate. 2-Phospho-D-glycerate <=> Phosphoenolpyruvate + H2O (R00658, EC 4.2.1.11). Catalysed by enolase 1/2/3: eno (FTM_1373).
- 2-Phospho-D-glycerate <=> 3-Phospho-D-glycerate (R01518, EC 5.4.2.12). Catalysed by 2,3-bisphosphoglycerate-independent phosphoglycerate mutase: gpmI (FTM_1343).
- Ammonia <=> L-Glutamine. L-Glutamine + H2O <=> L-Glutamate + Ammonia (R00256, EC 6.3.5.5). Catalysed by carbamoyl-phosphate synthase large subunit: carB; carbamoyl-phosphate synthase small subunit: carA.
- L-Proline <=> (S)-1-Pyrroline-5-carboxylate. L-Proline + NAD+ <=> (S)-1-Pyrroline-5-carboxylate + NADH + H+ (R01248, EC 1.5.1.2). Catalysed by pyrroline-5-carboxylate reductase: proC (FTM_0340).
- L-Proline <=> (S)-1-Pyrroline-5-carboxylate. L-Proline + NADP+ <=> (S)-1-Pyrroline-5-carboxylate + NADPH + H+ (R01251, EC 1.5.1.2). Catalysed by pyrroline-5-carboxylate reductase: proC.
- L-Proline <=> (S)-1-Pyrroline-5-carboxylate. L-Proline + Quinone <=> (S)-1-Pyrroline-5-carboxylate + Hydroquinone (R01253, EC 1.5.5.2). Catalysed by RHH-type transcriptional regulator, proline utilization regulon repressor / proline dehydrogenase / delta 1-pyrroline-5-carboxylate dehydrogenase: putA (FTM_0838).
- ATP + Glycerol <=> ADP + sn-Glycerol 3-phosphate (R00847, EC 2.7.1.30). Catalysed by glycerol kinase: glpK (FTM_0192).
- CDP-diacylglycerol <=> Phosphatidylserine. CDP-diacylglycerol + L-Serine <=> CMP + Phosphatidylserine (R01800, EC 2.7.8.8). Catalysed by CDP-diacylglycerol---serine O-phosphatidyltransferase: pssA (FTM_0427).
- Phosphatidylserine <=> Phosphatidylethanolamine. Phosphatidylserine <=> Phosphatidylethanolamine + CO2 (R02055, EC 4.1.1.65). Catalysed by phosphatidylserine decarboxylase: psd (FTM_0539).
- Phosphatidate <=> CDP-diacylglycerol. CTP + Phosphatidate <=> Diphosphate + CDP-diacylglycerol (R01799, EC 2.7.7.41). Catalysed by phosphatidate cytidylyltransferase: cdsA (FTM_1534).
- CDP-diacylglycerol <=> Phosphatidylcholine. CDP-diacylglycerol + Choline <=> CMP + Phosphatidylcholine (R05794, EC 2.7.8.24). Catalysed by phosphatidylcholine synthase: pcs (FTM_0336).
- Phosphatidate <=> 1-Acyl-sn-glycerol 3-phosphate. Phosphatidate + CoA <=> 1-Acyl-sn-glycerol 3-phosphate + Acyl-CoA (R02241, EC 2.3.1.51). Catalysed by 1-acyl-sn-glycerol-3-phosphate acyltransferase: FTM_0067, FTM_0068.
- Phosphatidylcholine <=> 1,2-Diacyl-sn-glycerol. Phosphatidylcholine + H2O <=> 1,2-Diacyl-sn-glycerol + Choline phosphate (R01312, EC 3.1.4.3). Catalysed by phospholipase C: FTM_1599.
- Phosphatidylethanolamine <=> 1,2-Diacyl-sn-glycerol. Phosphatidylethanolamine + H2O <=> 1,2-Diacyl-sn-glycerol + Ethanolamine phosphate (R02052, EC 3.1.4.3). Catalysed by phospholipase C: FTM_1599.
- ADP <=> ATP. ATP + NDP <=> ADP + Nucleoside triphosphate (R00331, EC 2.7.4.6). Catalysed by nucleoside-diphosphate kinase: ndk (FTM_0295).
- S-Adenosylmethioninamine + Putrescine <=> Spermidine. S-Adenosylmethioninamine + Putrescine <=> 5'-Methylthioadenosine + Spermidine (R01920, EC 2.5.1.16). Catalysed by spermidine synthase: FTM_0586.
- sn-Glycerol 3-phosphate <=> Glycerone phosphate. sn-Glycerol 3-phosphate + NAD+ <=> Glycerone phosphate + NADH + H+ (R00842, EC 1.1.1.94). Catalysed by glycerol-3-phosphate dehydrogenase (NAD(P)+): gpsA (FTM_0460).
- sn-Glycerol 3-phosphate <=> Glycerone phosphate. sn-Glycerol 3-phosphate + NADP+ <=> Glycerone phosphate + NADPH + H+ (R00844, EC 1.1.1.94). Catalysed by glycerol-3-phosphate dehydrogenase (NAD(P)+): gpsA.
- sn-Glycerol 3-phosphate <=> Glycerone phosphate. sn-Glycerol 3-phosphate + FAD <=> Glycerone phosphate + FADH2 (R00848, EC 1.1.5.3). Catalysed by glycerol-3-phosphate dehydrogenase: glpD (FTM_0193).
- sn-Glycerol 3-phosphate <=> 1-Acyl-sn-glycerol 3-phosphate. Acyl phosphate + sn-Glycerol 3-phosphate <=> 1-Acyl-sn-glycerol 3-phosphate + Orthophosphate (R12241, EC 2.3.1.275). Catalysed by acyl phosphate:glycerol-3-phosphate acyltransferase: FTM_1291.
- D-Ribulose 5-phosphate <=> D-Xylulose 5-phosphate (R01529, EC 5.1.3.1). Catalysed by ribulose-phosphate 3-epimerase: rpe (FTM_1049).
- 2-Polyprenyl-6-methoxyphenol <=> 2-Polyprenyl-6-methoxy-1,4-benzoquinone. 2-Polyprenyl-6-methoxyphenol + Oxygen <=> 2-Polyprenyl-6-methoxy-1,4-benzoquinone + H2O (R08773, EC 1.14.13.-). Catalysed by 2-octaprenyl-6-methoxyphenol hydroxylase: ubiH.
- 2-Polyprenyl-6-methoxy-1,4-benzoquinone <=> 2-Polyprenyl-3-methyl-6-methoxy-1,4-benzoquinone. 2-Polyprenyl-6-methoxy-1,4-benzoquinone + S-Adenosyl-L-methionine <=> 2-Polyprenyl-3-methyl-6-methoxy-1,4-benzoquinone + S-Adenosyl-L-homocysteine (R08774). Catalysed by demethylmenaquinone methyltransferase / 2-methoxy-6-polyprenyl-1,4-benzoquinol methylase: ubiE.
- 2-Polyprenyl-3-methyl-6-methoxy-1,4-benzoquinone <=> 2-Polyprenyl-3-methyl-5-hydroxy-6-methoxy-1,4-benzoquinone. 2-Polyprenyl-3-methyl-6-methoxy-1,4-benzoquinone + Reduced acceptor + Oxygen <=> 2-Polyprenyl-3-methyl-5-hydroxy-6-methoxy-1,4-benzoquinone + Acceptor + H2O (R08775, EC 1.14.13.-). Catalysed by 3-demethoxyubiquinol 3-hydroxylase: FTM_1147.
- D-Fructose 1,6-bisphosphate <=> Glycerone phosphate + D-Glyceraldehyde 3-phosphate (R01068, EC 4.1.2.13). Catalysed by fructose-bisphosphate aldolase, class II: fbaA (FTM_0657).
- D-Glyceraldehyde 3-phosphate <=> Glycerone phosphate (R01015, EC 5.3.1.1). Catalysed by triosephosphate isomerase (TIM): tpiA (FTM_0144).
- D-Glyceraldehyde 3-phosphate + D-Fructose 6-phosphate <=> D-Erythrose 4-phosphate + D-Xylulose 5-phosphate. D-Fructose 6-phosphate + D-Glyceraldehyde 3-phosphate <=> D-Erythrose 4-phosphate + D-Xylulose 5-phosphate (R01067, EC 2.2.1.1). Catalysed by transketolase: FTM_0654.
- D-Glyceraldehyde 3-phosphate + Sedoheptulose 7-phosphate <=> D-Xylulose 5-phosphate + D-Ribose 5-phosphate. Sedoheptulose 7-phosphate + D-Glyceraldehyde 3-phosphate <=> D-Ribose 5-phosphate + D-Xylulose 5-phosphate (R01641, EC 2.2.1.1). Catalysed by transketolase: FTM_0654.
- D-Ribose 5-phosphate <=> 5-Phospho-alpha-D-ribose 1-diphosphate. ATP + D-Ribose 5-phosphate <=> AMP + 5-Phospho-alpha-D-ribose 1-diphosphate (R01049, EC 2.7.6.1). Catalysed by ribose-phosphate pyrophosphokinase: prsA (FTM_1184).
- D-Ribose 5-phosphate <=> D-Ribulose 5-phosphate (R01056, EC 5.3.1.6). Catalysed by ribose 5-phosphate isomerase A: rpiA (FTM_0781).
- D-Glyceraldehyde 3-phosphate + Sedoheptulose 7-phosphate <=> D-Erythrose 4-phosphate + D-Fructose 6-phosphate. Sedoheptulose 7-phosphate + D-Glyceraldehyde 3-phosphate <=> D-Erythrose 4-phosphate + D-Fructose 6-phosphate (R08575, EC 2.2.1.2). Catalysed by transaldolase: talA (FTM_1237).
- D-Fructose 6-phosphate <=> D-Fructose 1,6-bisphosphate. D-Fructose 1,6-bisphosphate + H2O <=> D-Fructose 6-phosphate + Orthophosphate (R00762, EC 3.1.3.11). Catalysed by fructose-1,6-bisphosphatase II: glpX (FTM_0252).
- 2-Oxoadipate <=> Glutaryl-CoA. 2-Oxoadipate + CoA + NAD+ <=> Glutaryl-CoA + CO2 + NADH + H+ (R01933, EC 1.2.1.-). Catalysed by dihydrolipoyl dehydrogenase: lpdA; 2-oxoglutarate dehydrogenase E2 component (dihydrolipoamide succinyltransferase): sucB.
- Indole <=> L-Tryptophan. L-Serine + Indole <=> L-Tryptophan + H2O (R00674, EC 4.2.1.20). Catalysed by tryptophan synthase alpha chain: trpA; tryptophan synthase beta chain: trpB.
- S-Adenosyl-L-methionine <=> S-Adenosylmethioninamine. S-Adenosyl-L-methionine + H+ <=> S-Adenosylmethioninamine + CO2 (R00178, EC 4.1.1.50). Catalysed by S-adenosylmethionine decarboxylase: FTM_0585.
- L-Arginine <=> Agmatine. L-Arginine <=> Agmatine + CO2 (R00566, EC 4.1.1.19). Catalysed by arginine decarboxylase: FTM_0587.
- Isocitrate <=> Oxalosuccinate. Isocitrate + NADP+ <=> Oxalosuccinate + NADPH + H+ (R01899, EC 1.1.1.42). Catalysed by isocitrate dehydrogenase: icd (FTM_0372).
- Oxalosuccinate <=> 2-Oxoglutarate. Oxalosuccinate <=> 2-Oxoglutarate + CO2 (R00268, EC 1.1.1.42). Catalysed by isocitrate dehydrogenase: icd.
- (S)-Malate <=> Fumarate. (S)-Malate <=> Fumarate + H2O (R01082, EC 4.2.1.2). Catalysed by fumarate hydratase, class I: fumA (FTM_0301); fumarate hydratase, class II: fumC (FTM_1546).
- D-Glucose 1-phosphate <=> alpha-D-Glucose 6-phosphate (R00959, EC 5.4.2.2). Catalysed by phosphoglucomutase: pgm (FTM_0570).
- alpha-D-Glucose 6-phosphate <=> beta-D-Glucose 6-phosphate (R02739, EC 5.3.1.9). Catalysed by glucose-6-phosphate isomerase: pgi (FTM_1328).
- alpha-D-Glucose 6-phosphate <=> beta-D-Fructose 6-phosphate (R02740, EC 5.3.1.9). Catalysed by glucose-6-phosphate isomerase: pgi.
- alpha-D-Glucose 6-phosphate <=> D-Fructose 6-phosphate (R13199, EC 5.3.1.9). Catalysed by glucose-6-phosphate isomerase: pgi.
- D-Glucose 1-phosphate <=> D-Glucose 6-phosphate (R08639, EC 5.4.2.2). Catalysed by phosphoglucomutase: pgm.
- D-Glucose 6-phosphate <=> D-Glucose. ATP + D-Glucose <=> ADP + D-Glucose 6-phosphate (R00299, EC 2.7.1.2). Catalysed by glucokinase: glk (FTM_0520); glucokinase: FTM_0850, FTM_1376, FTM_1377.
- D-Glucose 6-phosphate <=> D-Fructose 6-phosphate (R00771, EC 5.3.1.9). Catalysed by glucose-6-phosphate isomerase: pgi.
- 1D-myo-Inositol 3-phosphate <=> myo-Inositol. 1D-myo-Inositol 3-phosphate + H2O <=> myo-Inositol + Orthophosphate (R01187, EC 3.1.3.25). Catalysed by myo-inositol-1(or 4)-monophosphatase: FTM_0641.
- Starch <=> D-Glucose 1-phosphate. Starch + Orthophosphate <=> Amylose + D-Glucose 1-phosphate (R02111, EC 2.4.1.1). Catalysed by glycogen phosphorylase: glgP (FTM_0573); 4-alpha-glucanotransferase: malQ (FTM_0574); pullulanase: glgX (FTM_0568).
- Succinate <=> Succinyl-CoA. ATP + Succinate + CoA <=> ADP + Orthophosphate + Succinyl-CoA (R00405, EC 6.2.1.5). Catalysed by succinyl-CoA synthetase alpha subunit: sucD (FTM_1401); succinyl-CoA synthetase beta subunit: sucC (FTM_1400).
- Succinate <=> Fumarate. Quinone + Succinate <=> Hydroquinone + Fumarate (R02164, EC 1.3.5.1). Catalysed by succinate dehydrogenase flavoprotein subunit: sdhA (FTM_0138); succinate dehydrogenase iron-sulfur subunit: sdhB (FTM_0139); succinate dehydrogenase cytochrome b subunit: sdhC (FTM_0136); succinate dehydrogenase membrane anchor subunit: sdhD (FTM_0137).
- Penicillin <=> Penicilloic acid. Penicillin + H2O <=> Penicilloic acid (R06363, EC 3.5.2.6). Catalysed by beta-lactamase class A: FTM_0686, blaA (FTM_1177).
- Fe-coproporphyrin III <=> Coproporphyrin III. Fe-coproporphyrin III + 2 H+ <=> Coproporphyrin III + Fe2+ (R11329, EC 4.99.1.9). Catalysed by protoporphyrin/coproporphyrin ferrochelatase: hemH.
- Aminofructose 6-phosphate <=> Iminoerythrose 4-phosphate. Aminofructose 6-phosphate + D-Ribose 5-phosphate <=> Iminoerythrose 4-phosphate + Sedoheptulose 7-phosphate (R06590, EC 2.2.1.1). Catalysed by transketolase: FTM_0654.
- AMP <=> ADP. ATP + AMP <=> 2 ADP (R00127, EC 2.7.4.3). Catalysed by adenylate kinase: adk (FTM_0827).
- IMP <=> 1-(5'-Phosphoribosyl)-5-formamido-4-imidazolecarboxamide. IMP + H2O <=> 1-(5'-Phosphoribosyl)-5-formamido-4-imidazolecarboxamide (R01127, EC 3.5.4.10). Catalysed by phosphoribosylaminoimidazolecarboxamide formyltransferase / IMP cyclohydrolase: purH (FTM_1640).
- IMP <=> Xanthosine 5'-phosphate. IMP + NAD+ + H2O <=> Xanthosine 5'-phosphate + NADH + H+ (R01130, EC 1.1.1.205). Catalysed by IMP dehydrogenase: guaB (FTM_1330).
- Xanthosine 5'-phosphate <=> Xanthine. Xanthosine 5'-phosphate + Diphosphate <=> Xanthine + 5-Phospho-alpha-D-ribose 1-diphosphate (R02142, EC 2.4.2.8). Catalysed by hypoxanthine phosphoribosyltransferase: hpt (FTM_1638).
- Xanthosine <=> Xanthine. Xanthosine + Orthophosphate <=> Xanthine + alpha-D-Ribose 1-phosphate (R02297, EC 2.4.2.1). Catalysed by purine-nucleoside phosphorylase: deoD (FTM_1322).
- L-Asparagine <=> L-Aspartate. L-Asparagine + H2O <=> L-Aspartate + Ammonia (R00485, EC 3.5.1.1). Catalysed by L-asparaginase: ansA (FTM_0666), FTM_1406; L-asparaginase / beta-aspartyl-peptidase: ans (FTM_1035).
- L-Asparagine <=> L-Aspartate. ATP + L-Aspartate + L-Glutamine + H2O <=> AMP + Diphosphate + L-Asparagine + L-Glutamate (R00578, EC 6.3.5.4). Catalysed by asparagine synthase (glutamine-hydrolysing): wbtH (FTM_1490).
- Ethanol <=> Acetaldehyde. Ethanol + NAD+ <=> Acetaldehyde + NADH + H+ (R00754, EC 1.1.1.1). Catalysed by S-(hydroxymethyl)glutathione dehydrogenase / alcohol dehydrogenase: FTM_0472.
- 5-Phosphoribosylamine <=> 5-Phospho-alpha-D-ribose 1-diphosphate. 5-Phosphoribosylamine + Diphosphate + L-Glutamate <=> L-Glutamine + 5-Phospho-alpha-D-ribose 1-diphosphate + H2O (R01072, EC 2.4.2.14). Catalysed by amidophosphoribosyltransferase: purF (FTM_1672).
- beta-D-Glucose <=> beta-D-Glucose 6-phosphate. ATP + beta-D-Glucose <=> ADP + beta-D-Glucose 6-phosphate (R01600, EC 2.7.1.2). Catalysed by glucokinase: glk; glucokinase: FTM_0850, FTM_1376, FTM_1377.
- alpha-D-Glucose <=> alpha-D-Glucose 6-phosphate. ATP + alpha-D-Glucose <=> ADP + alpha-D-Glucose 6-phosphate (R01786, EC 2.7.1.2). Catalysed by glucokinase: glk; glucokinase: FTM_0850, FTM_1376, FTM_1377.
- 5-Phosphoribosylamine <=> 5'-Phosphoribosylglycinamide. ATP + 5-Phosphoribosylamine + Glycine <=> ADP + Orthophosphate + 5'-Phosphoribosylglycinamide (R04144, EC 6.3.4.13). Catalysed by fusion protein PurCD: FTM_0482.
- 5'-Phosphoribosylglycinamide <=> 5'-Phosphoribosyl-N-formylglycinamide. 10-Formyltetrahydrofolate + 5'-Phosphoribosylglycinamide <=> Tetrahydrofolate + 5'-Phosphoribosyl-N-formylglycinamide (R04325, EC 2.1.2.2). Catalysed by phosphoribosylglycinamide formyltransferase 1: purN (FTM_0483).
- 5'-Phosphoribosyl-N-formylglycinamide <=> 2-(Formamido)-N1-(5'-phosphoribosyl)acetamidine. ATP + 5'-Phosphoribosyl-N-formylglycinamide + L-Glutamine + H2O <=> ADP + Orthophosphate + 2-(Formamido)-N1-(5'-phosphoribosyl)acetamidine + L-Glutamate (R04463, EC 6.3.5.3). Catalysed by phosphoribosylformylglycinamidine synthase: purL (FTM_1671).
- 2-(Formamido)-N1-(5'-phosphoribosyl)acetamidine <=> Aminoimidazole ribotide. ATP + 2-(Formamido)-N1-(5'-phosphoribosyl)acetamidine <=> ADP + Orthophosphate + Aminoimidazole ribotide (R04208, EC 6.3.3.1). Catalysed by phosphoribosylformylglycinamidine cyclo-ligase: purM (FTM_0481).
- Aminoimidazole ribotide <=> 5-Carboxyamino-1-(5-phospho-D-ribosyl)imidazole. ATP + Aminoimidazole ribotide + HCO3- <=> ADP + Orthophosphate + 5-Carboxyamino-1-(5-phospho-D-ribosyl)imidazole (R07404, EC 6.3.4.18). Catalysed by 5-(carboxyamino)imidazole ribonucleotide synthase: purK (FTM_0485).
- 5-Carboxyamino-1-(5-phospho-D-ribosyl)imidazole <=> 1-(5-Phospho-D-ribosyl)-5-amino-4-imidazolecarboxylate (R07405, EC 5.4.99.18). Catalysed by 5-(carboxyamino)imidazole ribonucleotide mutase: purE (FTM_0484).
- 1-(5-Phospho-D-ribosyl)-5-amino-4-imidazolecarboxylate <=> 1-(5'-Phosphoribosyl)-5-amino-4-(N-succinocarboxamide)-imidazole. ATP + 1-(5-Phospho-D-ribosyl)-5-amino-4-imidazolecarboxylate + L-Aspartate <=> ADP + Orthophosphate + 1-(5'-Phosphoribosyl)-5-amino-4-(N-succinocarboxamide)-imidazole (R04591, EC 6.3.2.6). Catalysed by fusion protein PurCD: FTM_0482.
- 1-(5'-Phosphoribosyl)-5-amino-4-(N-succinocarboxamide)-imidazole <=> 1-(5'-Phosphoribosyl)-5-amino-4-imidazolecarboxamide. 1-(5'-Phosphoribosyl)-5-amino-4-(N-succinocarboxamide)-imidazole <=> Fumarate + 1-(5'-Phosphoribosyl)-5-amino-4-imidazolecarboxamide (R04559, EC 4.3.2.2). Catalysed by adenylosuccinate lyase: purB (FTM_0079).
- 1-(5'-Phosphoribosyl)-5-amino-4-imidazolecarboxamide <=> 1-(5'-Phosphoribosyl)-5-formamido-4-imidazolecarboxamide. 10-Formyltetrahydrofolate + 1-(5'-Phosphoribosyl)-5-amino-4-imidazolecarboxamide <=> Tetrahydrofolate + 1-(5'-Phosphoribosyl)-5-formamido-4-imidazolecarboxamide (R04560, EC 2.1.2.3). Catalysed by phosphoribosylaminoimidazolecarboxamide formyltransferase / IMP cyclohydrolase: purH.
- 5'-Phosphoribosylglycinamide <=> 5'-Phosphoribosyl-N-formylglycinamide. Formate + ATP + 5'-Phosphoribosylglycinamide <=> ADP + Orthophosphate + 5'-Phosphoribosyl-N-formylglycinamide (R06974, EC 6.3.1.21). Catalysed by phosphoribosylglycinamide formyltransferase 2: purT (FTM_0063).
- 2-Octaprenyl-6-methoxy-1,4-benzoquinone <=> 2-Octaprenyl-3-methyl-6-methoxy-1,4-benzoquinone. 2-Octaprenyl-6-methoxy-1,4-benzoquinone + S-Adenosyl-L-methionine <=> 2-Octaprenyl-3-methyl-6-methoxy-1,4-benzoquinone + S-Adenosyl-L-homocysteine (R04990). Catalysed by demethylmenaquinone methyltransferase / 2-methoxy-6-polyprenyl-1,4-benzoquinol methylase: ubiE.
- 2-Octaprenyl-3-methyl-5-hydroxy-6-methoxy-1,4-benzoquinone <=> Ubiquinone-8. 2-Octaprenyl-3-methyl-5-hydroxy-6-methoxy-1,4-benzoquinone + S-Adenosyl-L-methionine <=> Ubiquinone-8 + S-Adenosyl-L-homocysteine (R05614, EC 2.1.1.64). Catalysed by 2-polyprenyl-6-hydroxyphenyl methylase / 3-demethylubiquinone-9 3-methyltransferase: ubiG.
- UDP-glucose <=> D-Glucose 1-phosphate. UTP + D-Glucose 1-phosphate <=> Diphosphate + UDP-glucose (R00289, EC 2.7.7.9). Catalysed by UTP--glucose-1-phosphate uridylyltransferase: galU (FTM_0772).
- D-Fructose <=> D-Fructose 6-phosphate. ATP + D-Fructose <=> ADP + D-Fructose 6-phosphate (R00760, EC 2.7.1.4). Catalysed by fructokinase: cscK (FTM_1345).
- Sucrose <=> D-Fructose. Sucrose + H2O <=> D-Fructose + D-Glucose (R00801, EC 3.2.1.26). Catalysed by beta-fructofuranosidase: FTM_0028.
- Enzyme N6-(dihydrolipoyl)lysine + NAD+ <=> Enzyme N6-(lipoyl)lysine + NADH + H+ (R07618, EC 1.8.1.4). Catalysed by dihydrolipoyl dehydrogenase: lpdA.

[Other genes on the map]
- ppdK (FTM_1625): phosphoenolpyruvate synthase/pyruvate phosphate dikinase [K01006; EC 2.7.9.1]
- plsX (FTM_0651): fatty acid/phospholipid synthesis protein PlsX [K03621; EC 2.3.1.274]
- FTM_0589: hydrolase, carbon-nitrogen family [K12251; EC 3.5.1.53]

The pathway described above: Biosynthesis of secondary metabolites - Francisella tularensis subsp. mediasiatica FSC147
KEGG pathway ftm01110

[Modules complete in this genome]
- Shikimate pathway, phosphoenolpyruvate + erythrose-4P => chorismate (M00022)
- Tryptophan biosynthesis, chorismate => tryptophan (M00023)
